One subsystem of SRR9206270.asm1 (Gibbons-Lab/2021_microbiome_course_data), a genome-scale metabolic model of an organism or community that the file does not name: 4 reactions and 2 genes.
The model file names no subsystems; reactions are grouped by the subsystem or pathway that their identifiers have in BiGG, VMH, KEGG or MetaCyc, so a group may be only a fragment of its pathway.

1. Alpha-glucuronidase, de-branching xylan
   H2O + Xylan (4 backbone units, 1 glcur side chain) <=> D-Glucuronate + Xylotetraose  (cytosol)
   MetaNetX MNXR100232

2. Exo-xylosidase
   3 H2O + Xylotetraose <=> 4 D-Xylose  (cytosol)
   Genes: k141_120_114 or k141_87_170
   MetaNetX MNXR105258

3. Exo-xylosidase
   2 H2O + Xylotriose <=> 3 D-Xylose  (cytosol)
   Genes: k141_120_114 or k141_87_170
   MetaNetX MNXR105259

4. Exo-xylosidase
   H2O + Xylobiose <=> 2 D-Xylose  (cytosol)
   Genes: k141_120_114 or k141_87_170
   MetaNetX MNXR105260

Subsystem: Xylan Metabolism